Phosphatidylcholine Biosynthesis PC(22:4(7Z,10Z,13Z,16Z)/14:0) (SMP0150382, PW152051)

Organism: Bos taurus
Category: Metabolite Pathway / Metabolic
Propagated by homology from SMP0014882

Reactions among these elements:
1. Ethanolamine + Adenosine triphosphate => O-Phosphoethanolamine + Adenosine diphosphate + Hydrogen Ion; catalyst: Choline/ethanolamine kinase
2. Cytidine triphosphate + O-Phosphoethanolamine => Pyrophosphate + CDP-ethanolamine; catalyst: Ethanolamine-phosphate cytidylyltransferase (PCYT2)
3. CDP-ethanolamine + DG(22:4(7Z,10Z,13Z,16Z)/14:0/0:0) => Cytidine monophosphate + PE(22:4(7Z,10Z,13Z,16Z)/14:0); catalyst: Choline/ethanolaminephosphotransferase
4. S-Adenosylmethionine + PE(22:4(7Z,10Z,13Z,16Z)/14:0) => S-Adenosylhomocysteine + PE-NMe(22:4(7Z,10Z,13Z,16Z)/14:0); catalyst: Phosphatidylethanolamine N-methyltransferase
5. PE-NMe(22:4(7Z,10Z,13Z,16Z)/14:0) + S-Adenosylmethionine => PE-NMe2(22:4(7Z,10Z,13Z,16Z)/14:0) + S-Adenosylhomocysteine; catalyst: Phosphatidylethanolamine N-methyltransferase
6. S-Adenosylmethionine + PE-NMe2(22:4(7Z,10Z,13Z,16Z)/14:0) => S-Adenosylhomocysteine + PC(22:4(7Z,10Z,13Z,16Z)/14:0); catalyst: Phosphatidylethanolamine N-methyltransferase
7. Choline + Adenosine triphosphate => Phosphorylcholine + Adenosine diphosphate; catalyst: Choline/ethanolamine kinase
8. Phosphorylcholine + Cytidine triphosphate + Hydrogen Ion => CDP-Choline + Pyrophosphate; catalyst: Choline-phosphate cytidylyltransferase (PCYT2)
9. CDP-Choline + DG(22:4(7Z,10Z,13Z,16Z)/14:0/0:0) => Cytidine monophosphate + Hydrogen Ion + PC(22:4(7Z,10Z,13Z,16Z)/14:0); catalyst: Choline/ethanolaminephosphotransferase
10. Phosphorylcholine => CDP-Choline; catalyst: Choline-phosphate cytidylyltransferase A (PCYT2)
11. PS(22:4(7Z,10Z,13Z,16Z)/14:0) => PE(22:4(7Z,10Z,13Z,16Z)/14:0) + Carbon dioxide; catalyst: Phosphatidylserine decarboxylase

Proteins:
Ethanolamine-phosphate cytidylyltransferase (PCYT2, Q5EA75); Phosphatidylethanolamine N-methyltransferase (PEMT, Q7YRH6); Choline-phosphate cytidylyltransferase; Choline/ethanolamine kinase; Choline/EthanolaminePhosphoTransferase

Genes in the diagram:
CHKA, CHPT1

Metabolites:
Adenosine diphosphate; Adenosine triphosphate; Carbon dioxide; CDP-Choline; CDP-ethanolamine; Choline; Cytidine monophosphate; Cytidine triphosphate; DG(22:4(7Z,10Z,13Z,16Z)/14:0/0:0); Ethanolamine; Hydrogen Ion; O-Phosphoethanolamine; PC(22:4(7Z,10Z,13Z,16Z)/14:0); PE(22:4(7Z,10Z,13Z,16Z)/14:0); PE-NMe(22:4(7Z,10Z,13Z,16Z)/14:0); PE-NMe2(22:4(7Z,10Z,13Z,16Z)/14:0); Phosphorylcholine; PS(22:4(7Z,10Z,13Z,16Z)/14:0); Pyrophosphate; S-Adenosylhomocysteine; S-Adenosylmethionine

Summary:
Phosphatidylcholines (PC) are a class of phospholipids that incorporate a phosphocholine headgroup into a diacylglycerol backbone. They are the most abundant phospholipid in eukaryotic cell membranes and has both structural and signalling roles. In eukaryotes, there exist two phosphatidylcholine biosynthesis pathways: the Kennedy pathway and the methylation pathway. The Kennedy pathway begins with the direct phosphorylation of free choline into phosphocholine followed by conversion into CDP-choline and subsequently phosphatidylcholine. It is the major synthesis route in animals. The methylation pathway involves the 3 successive methylations of phosphatidylethanolamine to form phosphatidylcholine. The first reaction of the Kennedy pathway involves the cytosol-localized enzyme choline/ethanolamine kinase catalyzing the conversion of choline into phosphocholine. Second, choline-phosphate cytidylyltransferase, localized to the endoplasmic reticulum membrane, catalyzes the conversion of phosphocholine to CDP-choline. Last, choline/ethanolaminephosphotransferase catalyzes phosphatidylcholine biosynthesis from CDP-choline. It requires either magnesium or manganese ions as cofactors. A parallel Kennedy pathway forms phosphatidylethanolamine from ethanolamine - the only difference being a different enzyme, ethanolamine-phosphate cytidylyltransferase, catalyzing the second step. Phosphatidylethanolamine is also synthesized from phosphatidylserine in the mitochondrial membrane by phosphatidylserine decarboxylase. Phosphatidylethanolamine funnels into the methylation pathway in which phosphatidylethanolamine N-methyltransferase (PEMT) then catalyzes three sequential N-methylation steps to convert phosphatidylethanolamine to phosphatidylcholine. PEMT uses S-adenosyl-L-methionine as a methyl donor.

References:
PMID 16305752, PMID 19393038, PMID 6859873